Pathway: Fructose and mannose metabolism - Vibrio sp. VB16
KEGG pathway viv00051
Organism: Vibrio sp. VB16 (Prokaryotes > Bacteria > other Gammaproteobacteria > Vibrio)
Projected from a reference pathway through KEGG orthologs, so not all of it need apply to this organism.
Only part of this genome's gene assignments is listed here.
Class: Metabolism > Carbohydrate metabolism

Reactions:
  GDP-mannose => GDP-4-dehydro-6-deoxy-D-mannose. GDP-mannose <=> GDP-4-dehydro-6-deoxy-D-mannose + H2O (R00888, EC 4.2.1.47). Catalysed by GDPmannose 4,6-dehydratase: gmd (IUZ65_017795).
  D-Fructose 6-phosphate => D-Fructose 1,6-bisphosphate. ATP + D-Fructose 6-phosphate <=> ADP + D-Fructose 1,6-bisphosphate (R00756, EC 2.7.1.11). Catalysed by 6-phosphofructokinase 1: pfkA (IUZ65_015535).
  D-Fructose 1,6-bisphosphate => D-Fructose 6-phosphate. D-Fructose 1,6-bisphosphate + H2O <=> D-Fructose 6-phosphate + Orthophosphate (R00762, EC 3.1.3.11). Catalysed by fructose-1,6-bisphosphatase II: glpX (IUZ65_015505); fructose-1,6-bisphosphatase I: fbp (IUZ65_001655).
  D-Glyceraldehyde 3-phosphate <=> Glycerone phosphate (R01015, EC 5.3.1.1). Catalysed by triosephosphate isomerase (TIM): tpiA (IUZ65_015530).
